Folate biosynthesis - Prochlorococcus marinus NATL2A
KEGG pathway pmn00790
Organism: Prochlorococcus marinus NATL2A (Prokaryotes > Bacteria > Cyanobacteriota > Prochlorococcus)
Genes are placed on KEGG's reference pathway by orthology. The organism may not use every step.
Class: Metabolism > Metabolism of cofactors and vitamins

PreQ1 biosynthesis, GTP => 7-Aminomethyl-7-deazaguanine (module M00988, complete in this genome)
1) GTP => Formamidopyrimidine nucleoside triphosphate. GTP + H2O <=> Formamidopyrimidine nucleoside triphosphate (R00428, EC 3.5.4.16). Catalysed by GTP cyclohydrolase IA: PMN2A_1027.
2) Formamidopyrimidine nucleoside triphosphate => 2,5-Diaminopyrimidine nucleoside triphosphate. Formamidopyrimidine nucleoside triphosphate + H2O <=> 2,5-Diaminopyrimidine nucleoside triphosphate + Formate (R05046, EC 3.5.4.16). Catalysed by GTP cyclohydrolase IA: PMN2A_1027.
3) 2,5-Diaminopyrimidine nucleoside triphosphate <=> 2,5-Diamino-6-(5'-triphosphoryl-3',4'-trihydroxy-2'-oxopentyl)-amino-4-oxopyrimidine (R05048, EC 3.5.4.16). Catalysed by GTP cyclohydrolase IA: PMN2A_1027.
4) 2,5-Diamino-6-(5'-triphosphoryl-3',4'-trihydroxy-2'-oxopentyl)-amino-4-oxopyrimidine => 7,8-Dihydroneopterin 3'-triphosphate. 7,8-Dihydroneopterin 3'-triphosphate + H2O <=> 2,5-Diamino-6-(5'-triphosphoryl-3',4'-trihydroxy-2'-oxopentyl)-amino-4-oxopyrimidine (R04639, EC 3.5.4.16). Catalysed by GTP cyclohydrolase IA: PMN2A_1027.
5) 7,8-Dihydroneopterin 3'-triphosphate => 6-Carboxy-5,6,7,8-tetrahydropterin. 7,8-Dihydroneopterin 3'-triphosphate + H2O <=> 6-Carboxy-5,6,7,8-tetrahydropterin + Acetaldehyde + Triphosphate (R09959, EC 4.1.2.50). Catalysed by 6-pyruvoyltetrahydropterin/6-carboxytetrahydropterin synthase: PMN2A_1475, PMN2A_0015.
6) 6-Carboxy-5,6,7,8-tetrahydropterin => 7-Carboxy-7-carbaguanine. 6-Carboxy-5,6,7,8-tetrahydropterin <=> 7-Carboxy-7-carbaguanine + Ammonia (R10002, EC 4.3.99.3). Catalysed by 7-carboxy-7-deazaguanine synthase: PMN2A_1292.
7) 7-Carboxy-7-carbaguanine => 7-Cyano-7-carbaguanine. 2 ATP + Ammonia + 7-Carboxy-7-carbaguanine <=> 2 AMP + 2 Diphosphate + 7-Cyano-7-carbaguanine (R09978, EC 6.3.4.20). Catalysed by 7-cyano-7-deazaguanine synthase: PMN2A_1293.
8) 7-Cyano-7-carbaguanine => 7-Aminomethyl-7-carbaguanine. 7-Aminomethyl-7-carbaguanine + 2 NADP+ <=> 7-Cyano-7-carbaguanine + 2 NADPH + 2 H+ (R07605, EC 1.7.1.13). Catalysed by 7-cyano-7-deazaguanine reductase: PMN2A_0991.

Tetrahydrofolate biosynthesis, GTP => THF (module M00126, partly present)
1) GTP => Formamidopyrimidine nucleoside triphosphate. Reaction R00428 (PMN2A_1027), as in step 1 of module M00988.
2) Formamidopyrimidine nucleoside triphosphate => 2,5-Diaminopyrimidine nucleoside triphosphate. Reaction R05046 (PMN2A_1027), as in step 2 of module M00988.
3) 2,5-Diaminopyrimidine nucleoside triphosphate => 2,5-Diamino-6-(5'-triphosphoryl-3',4'-trihydroxy-2'-oxopentyl)-amino-4-oxopyrimidine. Reaction R05048 (PMN2A_1027), as in step 3 of module M00988.
4) 2,5-Diamino-6-(5'-triphosphoryl-3',4'-trihydroxy-2'-oxopentyl)-amino-4-oxopyrimidine => 7,8-Dihydroneopterin 3'-triphosphate. Reaction R04639 (PMN2A_1027), as in step 4 of module M00988.
5) 7,8-Dihydroneopterin 3'-triphosphate => Dihydroneopterin phosphate. Reaction R04638. No gene is listed for this step.
6) Dihydroneopterin phosphate => 7,8-Dihydroneopterin. Reaction R04621. No gene is listed for this step.
7) 7,8-Dihydroneopterin => 6-(Hydroxymethyl)-7,8-dihydropterin. 7,8-Dihydroneopterin <=> Glycolaldehyde + 6-(Hydroxymethyl)-7,8-dihydropterin (R03504, EC 4.1.2.25). Catalysed by 7,8-dihydroneopterin aldolase/epimerase/oxygenase: PMN2A_0027.
8) 6-(Hydroxymethyl)-7,8-dihydropterin => 6-Hydroxymethyl-7,8-dihydropterin diphosphate. ATP + 6-(Hydroxymethyl)-7,8-dihydropterin <=> AMP + 6-Hydroxymethyl-7,8-dihydropterin diphosphate (R03503, EC 2.7.6.3). Catalysed by 2-amino-4-hydroxy-6-hydroxymethyldihydropteridine diphosphokinase: PMN2A_1653.
9) From the product of step 7: 6-(Hydroxymethyl)-7,8-dihydropterin => Dihydropteroate. 6-(Hydroxymethyl)-7,8-dihydropterin + 4-Aminobenzoate <=> Dihydropteroate + H2O (R03066, EC 2.5.1.15). Catalysed by dihydropteroate synthase: PMN2A_0381.
10) From the product of step 8: 6-Hydroxymethyl-7,8-dihydropterin diphosphate => Dihydropteroate. 6-Hydroxymethyl-7,8-dihydropterin diphosphate + 4-Aminobenzoate <=> Diphosphate + Dihydropteroate (R03067, EC 2.5.1.15). Catalysed by dihydropteroate synthase: PMN2A_0381.
11) Dihydropteroate => Dihydrofolate. ATP + Dihydropteroate + L-Glutamate <=> ADP + Orthophosphate + Dihydrofolate (R02237, EC 6.3.2.12, 6.3.2.17). Catalysed by dihydrofolate synthase / folylpolyglutamate synthase: PMN2A_0868.
12) Dihydrofolate <=> Tetrahydrofolate. Reaction R00936 or R00939. No gene is listed for this step.

Further reactions
GTP => 2,5-Diamino-6-(5-phospho-D-ribosylamino)pyrimidin-4(3H)-one. GTP + 4 H2O <=> Formate + 2,5-Diamino-6-(5-phospho-D-ribosylamino)pyrimidin-4(3H)-one + 2 Orthophosphate (R00425, EC 3.5.4.25). Catalysed by 3,4-dihydroxy 2-butanone 4-phosphate synthase / GTP cyclohydrolase II: PMN2A_0317.
7,8-Dihydroneopterin 3'-triphosphate => 6-Pyruvoyltetrahydropterin. 7,8-Dihydroneopterin 3'-triphosphate <=> 6-Pyruvoyltetrahydropterin + Triphosphate (R04286, EC 4.2.3.12). Catalysed by 6-pyruvoyltetrahydropterin/6-carboxytetrahydropterin synthase: PMN2A_1475, PMN2A_0015.
7,8-Dihydroneopterin => 7,8-Dihydroxanthopterin. 7,8-Dihydroneopterin + Oxygen <=> 7,8-Dihydroxanthopterin + Formate + Glycolaldehyde (R11037, EC 1.13.11.81). Catalysed by 7,8-dihydroneopterin aldolase/epimerase/oxygenase: PMN2A_0027.
7,8-Dihydroneopterin <=> 7,8-Dihydromonapterin (R11073, EC 5.1.99.8). Catalysed by 7,8-dihydroneopterin aldolase/epimerase/oxygenase: PMN2A_0027.
Tetrahydrofolate <=> THF-L-glutamate. ATP + Tetrahydrofolate + L-Glutamate <=> ADP + Orthophosphate + THF-L-glutamate (R00942, EC 6.3.2.17). Catalysed by dihydrofolate synthase / folylpolyglutamate synthase: PMN2A_0868.
4a-Hydroxytetrahydrobiopterin => Dihydrobiopterin. 4a-Hydroxytetrahydrobiopterin <=> Dihydrobiopterin + H2O (R04734, EC 4.2.1.96). Catalysed by 4a-hydroxytetrahydrobiopterin dehydratase: PMN2A_1824.
Chorismate => 4-Amino-4-deoxychorismate. Chorismate + L-Glutamine <=> 4-Amino-4-deoxychorismate + L-Glutamate (R01716, EC 2.6.1.85). Catalysed by para-aminobenzoate synthetase component II: PMN2A_1552; para-aminobenzoate synthetase component I: PMN2A_1294.
THF-polyglutamate <=> THF-polyglutamate. ATP + THF-polyglutamate(n) + L-Glutamate <=> ADP + Orthophosphate + THF-polyglutamate(n+1) (R04241, EC 6.3.2.17). Catalysed by dihydrofolate synthase / folylpolyglutamate synthase: PMN2A_0868.

Modules complete in this genome
PreQ1 biosynthesis, GTP => 7-Aminomethyl-7-deazaguanine (M00988)
